AGORA 1.03 Clostridium hathewayi 12489931: Others
Organism: Clostridium hathewayi 12489931
3 reactions and 2 genes.

1. Choline-TMA lyase (CHOLTMAL)
   Choline -> acetaldehyde + trimethylamine  (cytosol)

2. Malonate decarboxylase (MALDC)
   Malonate + proton -> acetate + carbon dioxide  (cytosol)
   Genes: g.32467.CDS.5915

3. Peptide-methionine thioredoxin-disulfide S-oxidoreductase (TRDOXOX)
   Water + Peptide-L-methionine + Oxidized thioredoxin <-> Peptide-L-methionine (R)-S-oxide + Reduced thioredoxin  (cytosol)
   Genes: g.32467.CDS.66